Cardiolipin Biosynthesis CL(12:0/16:0/22:0/22:1(9Z)) (PW007283)

Organism: Saccharomyces cerevisiae S288C
Source: YMDB

Reactions of these enzymes among the pathway's metabolites:
1. PA(12:0/16:0) + Hydrogen Ion + Cytidine triphosphate => Pyrophosphate + CDP-DG(12:0/16:0); enzyme: Phosphatidate cytidylyltransferase (CDS1), Phosphatidate cytidylyltransferase, mitochondrial (TAM41)
2. CDP-DG(12:0/16:0) + Glycerol 3-phosphate => PGP(16:0/16:0) + Hydrogen Ion + Cytidine monophosphate; enzyme: CDP-diacylglycerol--glycerol-3-phosphate 3-phosphatidyltransferase (PGS1)
3. PGP(16:0/16:0) + water => phosphate + PG(16:0/16:0); enzyme: Phosphatidylglycerophosphatase GEP4, mitochondrial (GEP4)
4. PG(16:0/16:0) + CDP-DG(22:0/22:1(9Z)) => Cytidine monophosphate + Hydrogen Ion + CL(12:0/16:0/22:0/22:1(9Z)); enzyme: Cardiolipin synthase (CRD1)
5. CL(12:0/16:0/22:0/22:1(9Z)) => 1-MLCL(0:0/12:0/16:0/22:0); enzyme: Cld1p (N1P9W4)
6. 2-MLCL(12:0/16:0/22:0/0:0) => CL(12:0/16:0/22:0/22:1(9Z)); enzyme: Taz1p (N1NWI7)

Proteins:
Probable 1-acyl-sn-glycerol-3-phosphate acyltransferase (SLC1, YDL052C, P33333); Glycerol-3-phosphate O-acyltransferase 1 (GPT1, YBL011W, P32784); Glycerol-3-phosphate O-acyltransferase 2 (GPT2, YKR067W, P36148); Lysophospholipid acyltransferase (ALE1, YOR175C, Q08548); CDP-diacylglycerol--glycerol-3-phosphate 3-phosphatidyltransferase (PGS1, YCL004W, P25578); Phosphatidate cytidylyltransferase (CDS1, YBR029C, P38221); Cardiolipin synthase (CRD1, YDL142C, Q07560); Lipase 5 (TGL5, YOR081C, Q12043); Lipase 4 (TGL4, YKR089C, P36165); Phosphatidylglycerophosphatase GEP4, mitochondrial (GEP4, YHR100C, P38812); Taz1p (N1NWI7); Cld1p (N1P9W4); Mitochondrial distribution and morphology protein 35 (MDM35, YKL053C-A, O60200); Mitochondrial distribution and morphology protein 10 (MDM10, YAL010C, P18409); Maintenance of mitochondrial morphology protein 1 (MMM1, YLL006W, P41800); Mitochondrial distribution and morphology protein 34 (MDM34, YGL219C, P53083); Phosphatidate cytidylyltransferase, mitochondrial (TAM41, YGR046W, P53230); Protein UPS1, mitochondrial (UPS1, YLR193C, Q05776); Lysophosphatidic acid:oleoyl-CoA acyltransferase 1 (LOA1, YPR139C, Q06508); Mitochondrial distribution and morphology protein 12 (MDM12, YOL009C, Q92328)

Metabolites:
Coenzyme A; Glycerol 3-phosphate; Pyrophosphate; LPA(16:0/0:0); Cytidine triphosphate; Palmityl-CoA; Dihydroxyacetone phosphate; Cytidine monophosphate; NADPH; NADP; hexadec-2-enoyl-CoA; palmitoyl-CoA; hydron; water; phosphate; PA(12:0/16:0); PA(16:0/16:1(9Z)); CL(12:0/16:0/22:0/22:1(9Z)); 1-MLCL(0:0/12:0/16:0/22:0); 2-MLCL(12:0/16:0/22:0/0:0); CDP-DG(12:0/16:0); CDP-DG(22:0/22:1(9Z)); PGP(16:0/16:0); PG(16:0/16:0); Glycerone phosphate